nanno_CCMP537_no_underscores (svooss/iSO1949_N_oceanica-GEM): Starch metabolism
Organism: an organism or community that the file does not name
2 reactions.

- 49 H2O + 250 Phosphate + starch n=300 repeat units (80 repeat units amylose, 220 repeat units amylopectin, corresponds to maize starch) -> 250 D-Glucose 1-phosphate + 50 alpha-D-glucose in the H. degradation of starch300 by phosphorylase, amylase, dextrinase, maltase (chloroplast), 1:5 glc-A:g1p (dark-dep rxn), no gene assigned.
Boundary reactions, H, closed by default: starch n=300 repeat units (80 repeat units amylose, 220 repeat units amylopectin, corresponds to maize starch).